model_rhoda_gf2 (baliga-lab/3H11_R12_SynCom): Terpenoid backbone biosynthesis
Organism: an organism or community that the file does not name
14 reactions and 11 genes.
The model file names no subsystems; reactions are grouped by the subsystem or pathway that their identifiers have in BiGG, VMH, KEGG or MetaCyc, so a group may be only a fragment of its pathway.

reaction | equation | compartment | EC | gene rule | PMID
rxn03958_c0: 1-Deoxy-D-xylulose-5-phosphate isomeroreductase | NADP + 2-C-methyl-D-erythritol4-phosphate <-> NADPH + H+ + 1-deoxy-D-xylulose5-phosphate | cytosol | 1.1.1.267 | FW510-R12_contig_1_1324 | -
rxn01501_c0: (R)-Mevalonate:NADP+ oxidoreductase (CoA acylating) | 2 NADPH + 2 H+ + HMG-CoA -> 2 NADP + CoA + Mevalonic acid | cytosol | 1.1.1.34 | FW510-R12_contig_1_467 | -
rxn01607_c0: ATP:(R)-mevalonate 5-phosphotransferase | ATP + Mevalonic acid -> ADP + H+ + 5-phosphomevalonate | cytosol | 2.7.1.36 | FW510-R12_contig_1_467 | -
rxn02322_c0: ATP:(R)-5-phosphomevalonate phosphotransferase | ATP + H+ + 5-phosphomevalonate -> ADP + 5-diphosphomevalonate | cytosol | 2.7.4.2 | FW510-R12_contig_1_468 | -
rxn00829_c0: ATP:(R)-5-diphosphomevalonate carboxy-lyase (adding ATP; isopentenyl-diphosphate-forming) | ATP + 5-diphosphomevalonate -> ADP + Phosphate + CO2 + Isopentenyldiphosphate | cytosol | 4.1.1.33 | FW510-R12_contig_1_469 | -
rxn00830_c0: Isopentenyl-diphosphate delta3-delta2-isomerase | Isopentenyldiphosphate <-> DMAPP | cytosol | 5.3.3.2 | FW510-R12_contig_1_466 | -
rxn01213_c0: Dimethylallyl-diphosphate:isopentenyl-diphosphate | Isopentenyldiphosphate + DMAPP -> PPi + H+ + Geranyldiphosphate | cytosol | 2.5.1.1 | - | -
rxn01466_c0: Geranyl-diphosphate:isopentenyl-diphosphate geranyltrans-transferase | Isopentenyldiphosphate + Geranyldiphosphate -> PPi + H+ + Farnesyldiphosphate | cytosol | 2.5.1.10 | FW510-R12_contig_1_1309 | -
rxn09037_c0: (2E,6E)-farnesyl-diphosphate:isopentenyl-diphosphate farnesyltranstransferase (adding 5 isopentenyl units) | 5 Isopentenyldiphosphate + Farnesyldiphosphate -> 5 PPi + 5 H+ + Farnesylfarnesylgeraniol | cytosol | 2.5.1.90 | FW510-R12_contig_1_960 | -
rxn08352_c0: 1-hydroxy-2-methyl-2-(E)-butenyl 4-diphosphate reductase (dmpp) | NADH + H+ + 1-Hydroxy-2-methyl-2-butenyl 4-diphosphate -> H2O + NAD + DMAPP | cytosol | 1.17.1.2 | FW510-R12_contig_1_1533 | -
rxn03907_c0: CTP: 2-C-Methyl-D-erythritol 4-phosphate cytidylyltransferase | CTP + 2-C-methyl-D-erythritol4-phosphate -> PPi + 4--cytidine5-diphospho-2-C-methyl-D-erythritol | cytosol | 2.7.7.60 | FW510-R12_contig_1_2408 | -
rxn03908_c0: ATP:4-(Cytidine 5'-diphospho)-2-C-methyl-D-erythritol 2-phosphotransferase | ATP + 4--cytidine5-diphospho-2-C-methyl-D-erythritol -> ADP + H+ + 2-phospho-4--cytidine5-diphospho-2-C-methyl-D-erythritol | cytosol | 2.7.1.148 | FW510-R12_contig_1_1242 | -
rxn03910_c0: 2-Phospho-4-(cytidine 5'-diphospho)-2-C-methyl-D-erythritol CMP-lyase (cyclizing) | 2-phospho-4--cytidine5-diphospho-2-C-methyl-D-erythritol <-> CMP + 2-C-methyl-D-erythritol2-4-cyclodiphosphate | cytosol | 4.6.1.12 | FW510-R12_contig_1_2407 | -
rxn04113_c0: isopentenyl-diphosphate:NAD(P)+ oxidoreductase | NADPH + H+ + 1-Hydroxy-2-methyl-2-butenyl 4-diphosphate -> H2O + NADP + Isopentenyldiphosphate | cytosol | 1.17.1.2 | FW510-R12_contig_1_1533 | -